Model Exported from COBRA Toolbox (pwendering/COMMIT): genome-scale metabolic model of an organism or community that the file does not name
File Soil762.xml in the GitHub repository pwendering/COMMIT.

The model has 2132 reactions, 1226 metabolites and 1128 genes. Metabolites by compartment: cytosol 1022, extracellular space 204.
The model file names no subsystems; reactions are grouped by the subsystem or pathway that their identifiers have in BiGG, VMH, KEGG or MetaCyc, so a group may be only a fragment of its pathway.

Subsystems (reactions, genes):
- Reactions with no subsystem: 1716, 908
- Transport: 332, 239
- Exchange and demand reactions: 79, 0
- glycerol-3-phosphate to cytochrome bo oxidase electron transfer: 1, 2
- pentachlorophenol degradation: 1, 1
- Pyruvate metabolism: 1, 1
- Butanoate metabolism: 1, 1
- ectoine degradation: 1, 2

Biomass reaction BIOMASS_Reaction: 0.00650293 Fe2+ + 0.214074 L-Proline + 0.000557809 Coenzyme A + 0.139553 UTP + 0.00504062 Calcium + 0.0917461 L-Histidine + 0.436303 L-Leucine + 0.245675 L-Threonine + 0.233442 L-Asparagine + 0.000330231 Zinc + 0.000215957 S-Adenosyl-L-methionine + 0.000215957 Pyridoxal 5'-phosphate + 0.000215957 5,10-Methylenetetrahydrofolate + 0.00756142 Fe3+ + 0.409798 L-Valine + 47.0666 H2O + 9.68419e-05 Menaquinol 8 + 0.000669178 Mn2+ + 0.281354 L-Isoleucine + 0.000215957 10-Formyltetrahydrofolate + 0.000215957 Thiamine diphosphate + 0.000215957 Riboflavin + 0.0253397 DATP + 0.59329 Glycine + 52.4155 ATP + 0.497466 L-Alanine + 0.000215957 Flavin adenine dinucleotide oxidized + 0.0261638 DGTP + 0.0261638 DCTP + 0.254849 L-Glutamine + 0.0253397 DTTP + 0.233442 L-Aspartate + 0.00504062 Chloride + 0.000432883 Nicotinamide adenine dinucleotide phosphate + 0.208303 GTP + 0.208977 L-Serine + 0.0886878 L-Cysteine + 0.004201 Sulfate + 0.148832 L-Methionine + 0.129292 CTP + 0.000686609 Cu2+ + 0.00840103 Magnesium + 0.286451 L-Arginine + 0.133541 L-Tyrosine + 0.332324 L-Lysine + 0.000215957 5,6,7,8-Tetrahydrofolate + 0.00177318 Nicotinamide adenine dinucleotide + 0.254849 L-Glutamate + 9.68419e-05 Co2+ + 0.0550478 L-Tryptophan + 0.189029 Potassium + 0.179414 L-Phenylalanine + 0.0968419 Undecaprenyl-diphospho-N-acetylmuramoyl-(N-acetylglucosamine)-L-ala-D-glu-meso-2,6-diaminopimeloyl-D-ala-D-ala => 52.2462 H+ + 0.749462 Diphosphate + 52.2462 ADP + 52.242 Phosphate + Biomass